Pyruvate metabolism in Bulleidia extructa W1219
Subsystem of 679192.3 (emmamglass/ProbioticsAndWomensHealth), a genome-scale metabolic model of Bulleidia extructa W1219. It holds 6 reactions and 11 genes.
The model file names no subsystems; reactions are grouped by the subsystem or pathway that their identifiers have in BiGG, VMH, KEGG or MetaCyc, so a group may be only a fragment of its pathway.
Identifiers like faa:HMPREF0389_00215 are KEGG genes, often of other species, which seem to stand in for this genome's matching genes.

reaction | equation | compartment | EC | gene rule | PMID
rxn33079_c: Glyoxalase Ii | (R)-S-Lactoylglutathione + H2O <=> D-Lactate + GSH + H+ | cytosol | 3.1.2.6 | faa:HMPREF0389_00215 or asan:AWM72_08230 or abra:BN85312410 or fnf:BSQ88_05090 or sten:CCR98_04585 or txy:Thexy_1414 | -
rxn34235_c: D-Lactate Dehydrogenase | NAD + D-Lactate <=> NADH + Pyruvate + H+ | cytosol | 1.1.1.28 | ebm:SG0102_13240 | -
rxn34258_c: Pyruvate Formate Lyase | CoA + Pyruvate <=> Acetyl-CoA + Formate | cytosol | 2.3.1.54 | fpra:CG447_11900 | -
rxn20655_c: Ppdk | ATP + Phosphate + Pyruvate => PPi + AMP + Phosphoenolpyruvate + 2 H+ | cytosol | 2.7.9.1 | absi:A9CBEGH2_02550 | -
rxn01667_c: NTP:pyruvate O2-phosphotransferase | NTP + Pyruvate <=> NDP + Phosphoenolpyruvate + H+ | cytosol | 2.7.1.40 | ciu:G4D55_08760 | -
rxn34196_c: Acylphosphatase | H2O + Acetylphosphate => Phosphate + Acetate + H+ | cytosol | 3.6.1.7 | cia:BEN51_09130 | -